One subsystem of reduced_model_S36 (LewisLabUCSD/iCHO3K), a genome-scale metabolic model of an organism or community that the file does not name: 20 reactions and 7 genes.

reaction | equation | compartment | EC | gene rule | PMID
Sulfide:quinone oxidoreductase, mitochondrial | 2 H+ + ubiquinone-10 + reduced glutathione + hydrosulfide => ubiquinol-10 + s-sulfanylglutathione | mitochondrion | - | Sqor | -
Sulfide:quinone oxidoreductase, mitochondrial | ubiquinone-10 + hydrosulfide + hydrogen cyanide => ubiquinol-10 + thiocyanate | mitochondrion | - | Sqor | -
3,4 Hydroxyphenyl lactate formation | H+ + NADH + 3-(4-hydroxyphenyl)pyruvate => NAD+ + 3 4 hydroxyphenyl lactate c9h9o4 | mitochondrion | 1.1.1.222, 1.1.1.237 | Mdh2 | -
4-hydroxycinnamate formation | 3 4 hydroxyphenyl lactate c9h9o4 => h2o + 4-Coumarate | mitochondrion | 4.2.1.- | - | -
p-coumaroyl-CoA formation | CoA + atp c10h12n5o13p3 + 4-Coumarate => amp c10h12n5o7p + diphosphate + p coumaroyl coa c30h38n7o18p3s1 | mitochondrion | 6.2.1.12 | - | -
4-hydroxybenzoyl-CoA formation | h2o + CoA + NAD+ + p coumaroyl coa c30h38n7o18p3s1 => acetyl-coa + H+ + NADH + 4 hydroxybenoyl coa c28h36n7o18p3s | mitochondrion | - | - | -
4-hydroxybenzoate formation | h2o + 4 hydroxybenoyl coa c28h36n7o18p3s => CoA + H+ + 4-hydroxybenzoate | mitochondrion | 3.1.2.23 | - | -
Hydroxybenzoate Decaprenyltransferase | all trans decaprenyl diphosphate + 4-hydroxybenzoate => diphosphate + 3-decaprenyl-4-hydroxybenzoate | mitochondrion | 2.5.1.39 | Coq2 | -
Hydroxylation of 3-Decaprenyl-4-hydroxybenzoate (NADH) | H+ + NADH + o2 + 3-decaprenyl-4-hydroxybenzoate => h2o + NAD+ + 3-decaprenyl-4,5-dihdydroxybenzoate | mitochondrion | - | Coq6 | -
dihydroxydecaprenylbenzoate methyltransferase | s-adenosyl-l-methionine + 3-decaprenyl-4,5-dihdydroxybenzoate => H+ + s-adenosyl-l-homocysteine + 3-decaprenyl-4-hydroxy-5-methoxybenzoate | mitochondrion | - | Coq3 | -
3-Decaprenyl-4-hydroxy-5-methoxybenzoate decarboxylation | H+ + 3-decaprenyl-4-hydroxy-5-methoxybenzoate => co2 + 2-decaprenyl-6-methoxyphenol | mitochondrion | 4.1.1 | - | -
Ubiquinone biosynthesis monooxgenase COQ6 | o2 + 2-decaprenyl-6-methoxyphenol => h2o + 2-decaprenyl-6-methoxy-1,4-benzoquinone | mitochondrion | - | Coq6 | -
Ubiquinone biosynthesis methyltransferase COQ5 | s-adenosyl-l-methionine + 2-decaprenyl-6-methoxy-1,4-benzoquinone => H+ + s-adenosyl-l-homocysteine + 2-decaprenyl-3-methyl-6-methoxy-1,4-benzoquinone | mitochondrion | - | Coq5 | -
Ubiquinone biosynthesis COQ7 | H+ + o2 + NADPH + 2-decaprenyl-3-methyl-6-methoxy-1,4-benzoquinone => h2o + NADP+ + 2-decaprenyl-3-methyl-5-hydroxy-6-methoxy-1,4-benzoquinone | mitochondrion | - | Coq7 | -
methyltransferase COQ3 | s-adenosyl-l-methionine + 2-decaprenyl-3-methyl-5-hydroxy-6-methoxy-1,4-benzoquinone => H+ + ubiquinone-10 + s-adenosyl-l-homocysteine | mitochondrion | - | Coq3 | -
HMR 6907 | 3 H+ + o2 + NADPH + 2-decaprenyl-6-methoxyphenol => h2o + NADP+ + 2-methoxy-6-all trans-decaprenyl-2-methoxy-1,4-benzoquinol | mitochondrion | - | Coq6 | -
2-Methoxy-6-Polyprenyl-1, 4-Benzoquinol Methylase | s-adenosyl-l-methionine + 2-methoxy-6-all trans-decaprenyl-2-methoxy-1,4-benzoquinol => H+ + s-adenosyl-l-homocysteine + 6-methoxy-3-methyl-2-all-trans-decaprenyl-1,4-benzoquinol | mitochondrion | - | Coq5 | -
HMR 6909 | H+ + o2 + NADPH + 6-methoxy-3-methyl-2-all-trans-decaprenyl-1,4-benzoquinol => h2o + NADP+ + 3-demethylubiquinol-10 | mitochondrion | - | Coq7 | -
3-Demethylubiquinol 3-O-Methyltransferase | s-adenosyl-l-methionine + 3-demethylubiquinol-10 => 3 H+ + ubiquinol-10 + s-adenosyl-l-homocysteine | mitochondrion | - | Coq3 | -
Hydroxylation of 3-Decaprenyl-4-hydroxybenzoate (NADPH) | H+ + o2 + NADPH + 3-decaprenyl-4-hydroxybenzoate => h2o + NADP+ + 3-decaprenyl-4,5-dihdydroxybenzoate | mitochondrion | - | Coq6 | -

Subsystem: UBIQUINONE AND OTHER TERPENOID-QUINONE SYNTHESIS